Alanine and Aspartate Metabolism in an organism or community that the file does not name
Subsystem of SRR9220520.asm1 (Gibbons-Lab/2021_microbiome_course_data), a genome-scale metabolic model of an organism or community that the file does not name. It holds 5 reactions and 11 genes.
The model file names no subsystems; reactions are grouped by the subsystem or pathway that their identifiers have in BiGG, VMH, KEGG or MetaCyc, so a group may be only a fragment of its pathway.

1. Alanine racemase (ALAR), EC 5.1.1.1
   L-Alanine <-> D-Alanine  (cytosol)
   Genes: k141_14_23 or k141_18_41

2. L-alanine transaminase (ALATA_L), EC 2.6.1.2
   2-Oxoglutarate + L-Alanine <-> L-Glutamate + Pyruvate  (cytosol)
   Genes: k141_14_411 or k141_29_19

3. Aspartate transaminase (ASPTA), EC 2.6.1.1
   2-Oxoglutarate + L-Aspartate <-> L-Glutamate + Oxaloacetate  (cytosol)
   Genes: k141_14_39 or k141_14_411 or k141_15_8 or k141_26_41 or k141_26_91 or k141_29_19

4. L-asparaginase (ASNN), EC 3.5.1.1, 3.5.1.38, 3.5.5.4
   L-Asparagine + H2O -> L-Aspartate + Ammonium  (cytosol)
   Genes: k141_14_322 or k141_35_67 or k141_8_212

5. Asparagine synthase (glutamine-hydrolysing) (ASNS1), EC 6.3.5.4
   L-Aspartate + ATP + L-Glutamine + H2O -> AMP + L-Asparagine + L-Glutamate + H+ + Diphosphate  (cytosol)
   Genes: k141_14_322